NAD and NADP cofactor biosynthesis global in Staphylococcus aureus subsp. aureus Mu50
Subsystem of Staphylococcus aureus subsp. aureus Mu50 SEED model (ModelSEED/ProjectNotebooks), a genome-scale metabolic model of Staphylococcus aureus subsp. aureus Mu50. It holds 6 reactions and 6 genes.

reaction | equation | compartment | EC | gene rule | PMID
rxn00775: ADPribose ribophosphohydrolase | H2O + ADPribose → AMP + ribose-5-phosphate | cytosol | 3.6.1.13 | peg.1499 | -
rxn02155: ATP:nicotinamide-nucleotide adenylyltransferase | ATP + Nicotinate ribonucleotide ⇌ PPi + Deamido-NAD | cytosol | 2.7.7.1 | peg.1594 | -
rxn00138: Deamino-NAD+:ammonia ligase (AMP-forming) | ATP + NH3 + Deamido-NAD → NAD + PPi + AMP | cytosol | 6.3.1.5 | peg.1912 | -
rxn00938: Nicotinamide amidohydrolase | H2O + Nicotinamide → NH3 + Niacin | cytosol | 3.5.1.19 | peg.1918 | -
rxn01265: Nicotinate D-ribonucleotide:pyrophosphate phosphoribosyltransferase | PPi + Nicotinate ribonucleotide ⇌ H+ + PRPP + Niacin | cytosol | 2.4.2.11 | peg.1913 | -
rxn00077: ATP:NAD+ 2'-phosphotransferase | ATP + NAD ⇌ NADP + ADP | cytosol | 2.7.1.23 | peg.1007 | -

Genes: peg.1499, peg.1594, peg.1918, peg.1913, peg.1912, peg.1007